A KEGG organism pathway
Organism: Corynebacterium glutamicum ATCC 13032 (Kyowa Hakko) (Prokaryotes > Bacteria > Actinomycetota > Corynebacterium)
Derived from the reference map by orthology, which does not show that the pathway is active here.

## Interactions and regulation (reference wiring, genes placed by orthology)
* Key: -> activation, -| inhibition, => induced expression, =| repressed expression, --- binding, -+- dissociation, ..> indirect effect, -/- lost interaction, ... state change.
* Orthophosphate is linked to the complex of Cgl2572 [pstB] + Cgl2573 [pstA] + Cgl2574 [pstC] + Cgl2575 [pstS] (relation type not given)
* Nitrate/Nitrite/Cyanate is linked to Cgl1277 [nrtA] (relation type not given)
* Orthophosphoric monoester is linked to the complex of Cgl1460 [phnC] + Cgl1458 [phnE]/Cgl1459 [phnE] + Cgl1461 [phnD] (relation type not given)
* Lipopolysaccharide is linked to the complex of Cgl0200 [wzt] + Cgl0201 [wzm] (relation type not given)
* Alkanesulfonate is linked to the complex of Cgl1222 [ssuB] + Cgl1221 [ssuC] + Cgl1223 [ssuA] (relation type not given)
* Hemine is linked to the complex of Cgl2012 [hrtA] + Cgl2011 [hrtB] (relation type not given)
* Fe3+ is linked to the complex of Cgl0426 [afuC] + Cgl0427 [afuB] + Cgl0428 [afuA] (relation type not given)
* Molybdate is linked to the complex of Cgl0213 [modB] + Cgl0214 [modA] (relation type not given)
* L-Glutamate is linked to the complex of Cgl1950 [gluA] + Cgl1953 [gluD] + Cgl1952 [gluC] + Cgl1951 [gluB] (relation type not given)
* Maltose/Maltodextrin is linked to Cgl0729 [msmX]/Cgl2463 [msmX] (relation type not given)
* Galactose oligosaccharide/Cyclomaltodextrin/Maltodextrin is linked to Cgl0729 [msmX]/Cgl2463 [msmX] (relation type not given)
* Melibiose/Raffinose/Isomaltotriose is linked to Cgl0729 [msmX]/Cgl2463 [msmX] (relation type not given)
* Mannitol/D-Sorbitol is linked to Cgl0729 [msmX]/Cgl2463 [msmX] (relation type not given)
* D-Methionine is linked to the complex of Cgl0636 [metN] + Cgl0635 [metI] + Cgl0637 [metQ] (relation type not given)
* Urea is linked to the complex of Cgl0934 [urtE] + Cgl0933 [urtD] + Cgl0932 [urtC] + Cgl0931 [urtB] + Cgl0930 [urtA] (relation type not given)
* Sucrose/Maltose/alpha,alpha-Trehalose is linked to Cgl0729 [msmX]/Cgl2463 [msmX] (relation type not given)
* Oligopeptide is linked to the complex of Cgl1993 [oppF] + Cgl1992 [oppC] + Cgl1991 [oppB] + Cgl1990 [oppA]/Cgl2377 [oppA] (relation type not given)
* alpha,alpha-Trehalose/Maltose is linked to the complex of Cgl0724 [thuG] + Cgl0725 [thuF] + Cgl0727 [thuE] (relation type not given)
* Cellobiose is linked to Cgl0729 [msmX]/Cgl2463 [msmX] (relation type not given)
* alpha-1,5-L-Arabinobiose/alpha-1,5-L-Arabinotriose/alpha-1,5-L-Arabinotetraose is linked to Cgl0729 [msmX]/Cgl2463 [msmX] (relation type not given)
* Chitobiose is linked to Cgl0729 [msmX]/Cgl2463 [msmX] (relation type not given)
* Coelichelin/Fe-enterobactin is linked to the complex of Cgl0336 [fagD] group (Cgl0336 [fagD], Cgl0646 [fagD], Cgl0669 [fagD], Cgl0808 [fagD], Cgl1257 [fagD], Cgl2035 [fagD], Cgl3075 [fagD]) + Cgl0502 [fepD]/Cgl0668 [fepD] + Cgl0038 [fepC]/Cgl0500 [fepC]/Cgl0666 [fepC] + Cgl0036 [fepG]/Cgl0501 [fepG]/Cgl0667 [fepG] (relation type not given)
* D-Glucose/D-Mannose is linked to Cgl0729 [msmX]/Cgl2463 [msmX] (relation type not given)
* AI-2/D-Ribose/D-Xylose is linked to the complex of Cgl1252 [rbsA] + Cgl1253 [rbsC] + Cgl1254 [rbsB] (relation type not given)
* Biotin is linked to the complex of Cgl1960 [bioN] + Cgl1959 [bioM] + Cgl1958 [bioY] (relation type not given)
* Biotin is linked to the complex of Cgl0533 [ecfT]/Cgl1080 [ecfT]/Cgl2832 [ecfT] + Cgl1958 [bioY] (relation type not given)
* sn-Glycerol 3-phosphate is linked to the complex of Cgl1386 [ugpC] + Cgl1384 [ugpE] + Cgl1383 [ugpA] + Cgl1385 [ugpB] (relation type not given)

## Genes
* Cgl0426: iron(III) transport system ATP-binding protein [K02010; EC 7.2.2.7]
* Cgl0427: iron(III) transport system permease protein [K02011]
* Cgl0428: iron(III) transport system substrate-binding protein [K02012]
* Cgl0213: molybdate transport system permease protein [K02018]
* Cgl0214: molybdate transport system substrate-binding protein [K02020]
* Cgl2572: phosphate transport system ATP-binding protein [K02036; EC 7.3.2.1]
* Cgl2574: phosphate transport system permease protein [K02037]
* Cgl2573: phosphate transport system permease protein [K02038]
* Cgl2575: phosphate transport system substrate-binding protein [K02040]
* Cgl1460: phosphonate transport system ATP-binding protein [K02041; EC 7.3.2.2]
* Cgl1458: phosphonate transport system permease protein [K02042]
* Cgl1459: phosphonate transport system permease protein [K02042]
* Cgl1461: phosphonate transport system substrate-binding protein [K02044]
* Cgl0636: D-methionine transport system ATP-binding protein [K02071]
* Cgl0635: D-methionine transport system permease protein [K02072]
* Cgl0637: D-methionine transport system substrate-binding protein [K02073]
* Cgl1958: biotin transport system substrate-specific component [K03523]
* Cgl1385: sn-glycerol 3-phosphate transport system substrate-binding protein [K05813]
* Cgl1383: sn-glycerol 3-phosphate transport system permease protein [K05814]
* Cgl1384: sn-glycerol 3-phosphate transport system permease protein [K05815]
* Cgl1386: sn-glycerol 3-phosphate transport system ATP-binding protein [K05816; EC 7.6.2.10]
* Cgl1255: D-ribose pyranase [K06726; EC 5.4.99.62]
* Cgl0201: homopolymeric O-antigen transport system permease protein [K09690]
* Cgl0200: homopolymeric O-antigen transport system ATP-binding protein [K09691; EC 7.5.2.14]
* Cgl0803: cell division transport system permease protein [K09811]
* Cgl0802: cell division transport system ATP-binding protein [K09812]
* Cgl2011: hemin transport system permease protein [K09813]
* Cgl2012: hemin transport system ATP-binding protein [K09814; EC 7.6.2.-]
* Cgl1951: glutamate transport system substrate-binding protein [K10005]
* Cgl1952: glutamate transport system permease protein [K10006]
* Cgl1953: glutamate transport system permease protein [K10007]
* Cgl1950: glutamate transport system ATP-binding protein [K10008; EC 7.4.2.1]
* Cgl0729: multiple sugar transport system ATP-binding protein [K10112; EC 7.5.2.-]
* Cgl2463: multiple sugar transport system ATP-binding protein [K10112; EC 7.5.2.-]
* Cgl0727: trehalose/maltose transport system substrate-binding protein [K10236]
* Cgl0725: trehalose/maltose transport system permease protein [K10237]
* Cgl0724: trehalose/maltose transport system permease protein [K10238]
* Cgl1254: ribose transport system substrate-binding protein [K10439]
* Cgl1253: ribose transport system permease protein [K10440]
* Cgl1252: ribose transport system ATP-binding protein [K10441; EC 7.5.2.7]
* Cgl1993: oligopeptide transport system ATP-binding protein [K10823, K15583]
* Cgl2057: multidrug/hemolysin transport system ATP-binding protein [K11050]
* Cgl2056: multidrug/hemolysin transport system permease protein [K11051]
* Cgl0930: urea transport system substrate-binding protein [K11959]
* Cgl0931: urea transport system permease protein [K11960]
* Cgl0932: urea transport system permease protein [K11961]
* Cgl0933: urea transport system ATP-binding protein [K11962]
* Cgl0934: urea transport system ATP-binding protein [K11963]
* Cgl1223: sulfonate transport system substrate-binding protein [K15553]
* Cgl1221: sulfonate transport system permease protein [K15554]
* Cgl1222: sulfonate transport system ATP-binding protein [K15555; EC 7.6.2.14]
* Cgl1277: nitrate/nitrite transport system substrate-binding protein [K15576]
* Cgl1990: oligopeptide transport system substrate-binding protein [K15580]
* Cgl2377: oligopeptide transport system substrate-binding protein [K15580]
* Cgl1991: oligopeptide transport system permease protein [K15581]
* Cgl1992: oligopeptide transport system permease protein [K15582]
* Cgl1147: ATP-binding cassette, subfamily C, bacterial CydC [K16012]
* Cgl1148: ATP-binding cassette, subfamily C, bacterial CydD [K16013]
* Cgl1960: biotin transport system permease protein [K16783]
* Cgl1959: biotin transport system ATP-binding protein [K16784; EC 7.6.2.-]
* Cgl0533: energy-coupling factor transport system permease protein [K16785]
* Cgl1080: energy-coupling factor transport system permease protein [K16785]
* Cgl2832: energy-coupling factor transport system permease protein [K16785]
* Cgl0965: ATP-binding cassette, subfamily B, multidrug efflux pump [K18887]
* Cgl0964: ATP-binding cassette, subfamily B, multidrug efflux pump [K18888]
* Cgl0502: iron-siderophore transport system permease protein [K23186]
* Cgl0668: iron-siderophore transport system permease protein [K23186]
* Cgl0036: iron-siderophore transport system permease protein [K23187]
* Cgl0501: iron-siderophore transport system permease protein [K23187]
* Cgl0667: iron-siderophore transport system permease protein [K23187]
* Cgl0038: iron-siderophore transport system ATP-binding protein [K23188; EC 7.2.2.17, 7.2.2.-]
* Cgl0500: iron-siderophore transport system ATP-binding protein [K23188; EC 7.2.2.17, 7.2.2.-]
* Cgl0666: iron-siderophore transport system ATP-binding protein [K23188; EC 7.2.2.17, 7.2.2.-]
* Cgl0336: iron-siderophore transport system substrate-binding protein [K25286]
* Cgl0646: iron-siderophore transport system substrate-binding protein [K25286]
* Cgl0669: iron-siderophore transport system substrate-binding protein [K25286]
* Cgl0808: iron-siderophore transport system substrate-binding protein [K25286]
* Cgl1257: iron-siderophore transport system substrate-binding protein [K25286]
* Cgl2035: iron-siderophore transport system substrate-binding protein [K25286]
* Cgl3075: iron-siderophore transport system substrate-binding protein [K25286]

This pathway is ABC transporters - Corynebacterium glutamicum ATCC 13032 (Kyowa Hakko).
KEGG pathway cgl02010
Class: Environmental Information Processing > Membrane transport

The ATP-binding cassette (ABC) transporters form one of the largest known protein families, and are widespread in bacteria, archaea, and eukaryotes. They couple ATP hydrolysis to active transport of a wide variety of substrates such as ions, sugars, lipids, sterols, peptides, proteins, and drugs. The structure of a prokaryotic ABC transporter usually consists of three components; typically two integral membrane proteins each having six transmembrane segments, two peripheral proteins that bind and hydrolyze ATP, and a periplasmic (or lipoprotein) substrate-binding protein. Many of the genes for the three components form operons as in fact observed in many bacterial and archaeal genomes. On the other hand, in a typical eukaryotic ABC transporter, the membrane spanning protein and the ATP-binding protein are fused, forming a multi-domain protein with the membrane-spanning domain (MSD) and the nucleotide-binding domain (NBD).
